Lysine metabolism in Staphylococcus aureus subsp aureus Mu50
Subsystem of AGORA2 Staphylococcus aureus subsp aureus Mu50, a genome-scale metabolic model of Staphylococcus aureus subsp aureus Mu50, version 2.01. It holds 8 reactions and 8 genes.

reaction | equation | compartment | EC | gene rule | PMID
4-hydroxy-tetrahydrodipicolinate synthase | L-Aspartate 4-semialdehyde + Pyruvate <-> 4-hydroxy-tetrahydrodipicolinate + H2O + H+ | cytosol | - | 158878.14.1434.peg | -
4-hydroxy-tetrahydrodipicolinate reductase | 4-hydroxy-tetrahydrodipicolinate + H+ + NADH <-> H2O + NAD+ + 2,3,4,5-Tetrahydrodipicolinate | cytosol | - | 158878.14.1435.peg | -
L,L-diaminopimelate aminotransferase (irreversible) | L-glutamate + H2O + H+ + 2,3,4,5-Tetrahydrodipicolinate -> LL-2,6-Diaminoheptanedioate + 2-Oxoglutarate | cytosol | - | 158878.14.1436.peg | -
diaminopimelate epimerase | LL-2,6-Diaminoheptanedioate <-> meso-2,6-Diaminoheptanedioate | cytosol | 5.1.1.7 | SAV_RS07535 | -
diaminopimelate decarboxylase | meso-2,6-Diaminoheptanedioate + H+ -> CO2 + L-lysine | cytosol | 4.1.1.20 | 158878.14.1736_21.peg | -
lysine decarboxylase | H+ + L-lysine -> 1,5-Diaminopentane + CO2 | cytosol | 4.1.1.18 | SAV_RS02635 | -
Acetyl-L,L-diaminopimelate aminotransferase | 2-Oxoglutarate + N6-Acetyl-LL-2,6-diaminoheptanedioate <-> N Acetyl L 2 amino 6 oxopimelate + L-glutamate | cytosol | 2.6.1.- | 158878.14.1437.peg | -
N-acetyl-L,L-diaminopimelate deacetylase irreversible | H2O + N6-Acetyl-LL-2,6-diaminoheptanedioate -> LL-2,6-Diaminoheptanedioate + Acetate | cytosol | - | 158878.14.1438_18.peg | -